# De Novo Triacylglycerol Biosynthesis TG(22:0/18:2(9Z,12Z)/20:4(5Z,8Z,11Z,14Z)) (PW171333)

Organism: Rattus norvegicus
Category: Metabolic
Propagated by homology from PW020695

## Reactions among these elements
1. Dihydroxyacetone phosphate + NADH => Glycerol 3-phosphate + NAD; catalysed by Glycerol-3-phosphate dehydrogenase [NAD(+)], cytoplasmic
2. Docosanoyl-CoA + Glycerol 3-phosphate => Coenzyme A + LysoPA(22:0/0:0); catalysed by Glycerol-3-phosphate acyltransferase (Gpat2)
3. LysoPA(22:0/0:0) + Linoleoyl-CoA => Coenzyme A + PA(22:0/18:2(9Z,12Z)); catalysed by 1-Acyl-sn-glycerol-3-phosphate acyltransferase
4. PA(22:0/18:2(9Z,12Z)) + Water => DG(22:0/18:2(9Z,12Z)/0:0) + Phosphate; catalysed by Phosphatidate phosphatase
5. DG(22:0/18:2(9Z,12Z)/0:0) + Arachidonyl-CoA => TG(22:0/18:2(9Z,12Z)/20:4(5Z,8Z,11Z,14Z)) + Coenzyme A; catalysed by Diacylglycerol O-acyltransferase

## Proteins
Glycerol-3-phosphate dehydrogenase [NAD(+)], cytoplasmic (Gpd1, Q5I0F4)

## Metabolites
Arachidonyl-CoA; Coenzyme A; DG(22:0/18:2(9Z,12Z)/0:0); Dihydroxyacetone phosphate; Docosanoyl-CoA; Glycerol 3-phosphate; Hydrogen Ion; Linoleoyl-CoA; LysoPA(22:0/0:0); NAD; NADH; PA(22:0/18:2(9Z,12Z)); Phosphate; TG(22:0/18:2(9Z,12Z)/20:4(5Z,8Z,11Z,14Z)); Water

## Description
A triglyceride (TG, triacylglycerol, TAG, or triacylglyceride) is an ester derived from glycerol and three fatty acids. Triglycerides are the main constituents of body fat in humans and other animals, as well as vegetable fat. They are also present in the blood to enable the bidirectional transference of adipose fat and blood glucose from the liver, and are a major component of human skin oils. (Wikipedia) De novo biosynthesis of triglycerides is also known as the phosphatidic acid pathway, and it is mainly associated with the liver and adipose tissue. All membrane-localized enzymes are coloured dark green in the image. First, dihydroxyacetone phosphate (or glycerone phosphate) from glycolysis is used by the cytosolic enzyme glycerol-3-phosphate dehydrogenase [NAD(+)] to synthesize sn-glycerol 3-phosphate. Second, the mitochondrial outer membrane enzyme glycerol-3-phosphate acyltransferase esterifies an acyl-group to the sn-1 position of sn-glycerol 3-phosphate to form 1-acyl-sn-glycerol 3-phosphate (lysophosphatidic acid or LPA). The next three steps are localized to the endoplasmic reticulum membrane. The enzyme 1-acyl-sn-glycerol-3-phosphate acyltransferase converts LPA into phosphatidic acid (1,2-diacyl-sn-glycerol 3-phosphate) by esterifying an acyl-group to the sn-2 position of the glycerol backbone. Next, magnesium-dependent phosphatidate phosphatase catalyzes the conversion of phosphatidic acid into diacylglycerol. Last, the enzyme diacylglycerol O-acyltransferase synthesizes triacylglycerol from diacylglycerol and a fatty acyl-CoA.